A KEGG organism pathway
Organism: Mycoplasma sp. SG1 (Prokaryotes > Bacteria > Mycoplasmatota > Mycoplasma)
Projected from a reference pathway through KEGG orthologs, so not all of it need apply to this organism.
Only part of this genome's gene assignments is listed here.

Genes:
  ligA (JRW51_01580): DNA ligase (NAD+) [K01972; EC 6.5.1.2]
  dnaE (JRW51_00435): DNA polymerase III subunit alpha [K02337; EC 2.7.7.7]
  xseA (JRW51_02320): exodeoxyribonuclease VII large subunit [K03601; EC 3.1.11.6]
  xseB (JRW51_02325): exodeoxyribonuclease VII small subunit [K03602; EC 3.1.11.6]

Name of this pathway: Mismatch repair - Mycoplasma sp. SG1
KEGG pathway myp03430
Class: Genetic Information Processing > Replication and repair
